Fructose and mannose metabolism in Saccharomyces cerevisiae S288C
Subsystem of Saccharomyces cerevisiae S288C_GCF_000146045.2.seed (wupeng1998/PEAR), a genome-scale metabolic model of Saccharomyces cerevisiae S288C. It holds 5 reactions and 6 genes.
The model file names no subsystems; reactions are grouped by the subsystem or pathway that their identifiers have in BiGG, VMH, KEGG or MetaCyc, so a group may be only a fragment of its pathway.

1. ATP:D-mannose 6-phosphotransferase (rxn00975_c0), EC 2.7.1.1, 2.7.1.7
   ATP + D-Mannose => ADP + H+ + D-mannose-6-phosphate  (cytosol)
   Genes: NP_116711.3 or NP_011261.1

2. D-Mannose 6-phosphate 1,6-phosphomutase (rxn01329_c0), EC 5.4.2.8
   D-mannose-6-phosphate <=> D-Mannose1-phosphate  (cytosol)
   Genes: NP_014005.1 or NP_116609.1

3. GTP:alpha-D-mannose-1-phosphate guanylyltransferase (rxn00641_c0), EC 2.7.7.13
   GTP + D-Mannose1-phosphate => PPi + GDP-mannose  (cytosol)
   Genes: NP_010228.1

4. GDP:D-mannose-1-phosphate guanylyltransferase (rxn00640_c0), EC 2.7.7.22
   GDP + D-Mannose1-phosphate => Phosphate + GDP-mannose  (cytosol)
   Genes: NP_010228.1

5. D-Fructose 1-phosphate D-glyceraldehyde-3-phosphate-lyase (rxn01870_c0), EC 4.1.2.13
   D-fructose-1-phosphate <=> Glycerone-phosphate + D-Glyceraldehyde  (cytosol)
   Genes: NP_012863.1

Genes: NP_010228.1, NP_116711.3, NP_011261.1, NP_012863.1, NP_014005.1, NP_116609.1